blankName (QuantitativeBiology/ai-hackathon-humangem): Transport reactions (part 19 of 20)
Organism: Homo sapiens
4157 reactions and 563 genes.

3816. MAR09580
   Ca2+ [cytosol] + 4 Li+ [extracellular] -> Ca2+ [extracellular] + 4 Li+ [cytosol]
   Genes: SLC8B1

3817. Na+/Ca2+-NH4+ Antiport (MAR01529)
   Ca2+ [extracellular] + 4 Na+ [cytosol] + NH4+ [extracellular] <-> Ca2+ [cytosol] + 4 Na+ [extracellular] + NH4+ [cytosol]
   Genes: SLC24A1 or SLC24A2
   Evidence: PMID 10484410, 10662833, 11294880, 12379639, 14770312, 9478004

3818. MAR07629, EC 3.6.3.8
   ATP [cytosol] + 2 Ca2+ [cytosol] + H2O [cytosol] -> ADP [cytosol] + 2 Ca2+ [extracellular] + H+ [cytosol] + Pi [cytosol]
   Genes: ATP2C1 or ATP2B4 or ATP2C2 or ATP2B3 or ATP2B1 or ATP2A3 or ATP2B2 or ATP2A2 or ATP2A1

3819. Transport of Homocarnosine (MAR10371)
   Ca2+ [cytosol] + H+ [extracellular] + homocarnosine [cytosol] <-> Ca2+ [extracellular] + H+ [cytosol] + homocarnosine [extracellular]
   Evidence: PMID 24514908

3820. Calcium (Ca+2) Transport via Diffusion (Extracellular to Cytosol) (MAR11311)
   Ca2+ [extracellular] <-> Ca2+ [cytosol]
   Evidence: PMID 21749716

3821. MAR07630
   Ca2+ [cytosol] + 3 Na+ [extracellular] -> Ca2+ [extracellular] + 3 Na+ [cytosol]
   Genes: SLC8A3 or SLC8A2 or SLC8A1

3822. MAR07631
   Ca2+ [cytosol] + K+ [cytosol] + 4 Na+ [extracellular] -> Ca2+ [extracellular] + K+ [extracellular] + 4 Na+ [cytosol]
   Genes: SLC24A1 or SLC24A4 or SLC24A2 or SLC24A3 or SLC24A5

3823. MAR07632
   Ca2+ [cytosol] + 4 Na+ [extracellular] + NH3 [cytosol] -> Ca2+ [extracellular] + 4 Na+ [cytosol] + NH3 [extracellular]
   Genes: SLC24A1 or SLC24A2

3824. Ca ATPase (MAR00119), EC 3.6.3.6
   ATP [cytosol] + Ca2+ [cytosol] + H2O [cytosol] -> ADP [cytosol] + Ca2+ [extracellular] + H+ [extracellular] + Pi [cytosol]
   Genes: ATP2B4 or ATP2B3 or ATP2B1 or ATP2B2
   Evidence: PMID 7876199, 8396145

3825. MAR09581
   guanidine [cytosol] <-> guanidine [extracellular]
   Genes: SLC22A3 or SLC22A1

3826. MAR09582
   guanidine [extracellular] + H+ [extracellular] -> guanidine [cytosol] + H+ [cytosol]
   Genes: SLC47A1 or SLC47A2

3827. MAR09583
   metformin [cytosol] <-> metformin [extracellular]
   Genes: SLC22A2 or SLC22A1

3828. MAR09584
   H+ [extracellular] + metformin [extracellular] -> H+ [cytosol] + metformin [cytosol]
   Genes: SLC47A1 or SLC47A2

3829. MAR00018
   cholesterol [cytosol] <-> cholesterol [extracellular]
   Genes: NPC1L1

3830. MAR00444
   glycerol [cytosol] <-> glycerol [extracellular]
   Genes: AQP7 or AQP3
   Evidence: PMID 9124577

3831. Water And Glycerol Transport by Aqp (MAR09890)
   glycerol [extracellular] + H2O [extracellular] <-> glycerol [cytosol] + H2O [cytosol]
   Genes: AQP9 or AQP10 or AQP7 or AQP3

3832. MAR00446
   glycerol [cytosol] <-> glycerol [mitochondria]
   Evidence: PMID 9124577

3833. MAR00469
   ATP [cytosol] + H2O [cytosol] + PE-LD pool [cytosol] -> ADP [cytosol] + H+ [cytosol] + PE-LD pool [extracellular] + Pi [cytosol]
   Evidence: PMID 12663868, 16622704, 17404808

3834. Phosphatidylethanolamine Flippase (MAR01594), EC 3.6.3.1
   ATP [cytosol] + H2O [cytosol] + PE-LD pool [extracellular] -> ADP [cytosol] + H+ [cytosol] + PE-LD pool [cytosol] + Pi [cytosol]
   Genes: ABCB4 or ATP8A1 or ATP10A
   Evidence: PMID 10198212, 10856717, 11353404

3835. MAR08528
   PE-LD pool [cytosol] <-> PE-LD pool [mitochondria]

3836. MAR08527
   PE-LD pool [cytosol] <-> PE-LD pool [Golgi apparatus]

3837. Phosphatidylethanolamine Flippase (MAR01596), EC 3.6.3.1
   ATP [cytosol] + H2O [cytosol] + PE-LD pool [cytosol] -> ADP [cytosol] + H+ [cytosol] + PE-LD pool [mitochondria] + Pi [cytosol]
   Genes: ATP8A1 or ATP10A
   Evidence: PMID 10198212, 10856717, 11353404

3838. Phosphatidylethanolamine Transport (MAR01601), EC 2.3.1.12
   PE-LD pool [extracellular] <-> PE-LD pool [cytosol]
   Evidence: PMID 11591435, 12814641, 15599942, 1679347, 7487879, 8188243

3839. MAR01086
   leukotriene E4 [cytosol] <-> leukotriene E4 [extracellular]
   Genes: SLC22A10
   Evidence: PMID 12883891, 12856180, 11023036, 1554704, 18021224, 4553030, 793184, 8725559, 8781017, 12739169

3840. MAR01910
   ATP [endoplasmic reticulum] + cholesterol [endoplasmic reticulum] + H2O [endoplasmic reticulum] -> ADP [endoplasmic reticulum] + cholesterol [cytosol] + H+ [endoplasmic reticulum] + Pi [endoplasmic reticulum]
   Evidence: PMID 15209530

3841. MAR01911
   ATP [cytosol] + cholesterol [cytosol] + H2O [cytosol] -> ADP [cytosol] + cholesterol [extracellular] + H+ [cytosol] + Pi [cytosol]
   Genes: (ABCG5 and ABCG8) or ABCA1 or ABCG1
   Evidence: PMID 12663868, 16622704, 17404808

3842. 3'-phosphoadenylyl-sulfate:cholesterol sulfotransferase (MAR01919), EC 2.8.2.2
   cholesterol + PAPS -> cholesterol-sulfate + H+ + PAP  (cytosol)
   Genes: SULT2B1 or SULT1A3

3843. MAR07949
   cholesterol-sulfate [cytosol] <-> cholesterol-sulfate [endoplasmic reticulum]

3844. Transport of Cholesterol Sulfate, Extracellular Space, within Lipoproteins (MAR11888)
   cholesterol-sulfate [cytosol] -> cholesterol-sulfate [extracellular]
   Evidence: PMID 10998465

3845. MAR01915
   cholesterol [cytosol] <-> cholesterol [mitochondria]

3846. MAR05046
   cholesterol [lysosome] <-> cholesterol [mitochondria]
   Genes: STARD3

3847. Cholesterol Intracellular Transport (MAR00123)
   cholesterol [endoplasmic reticulum] <-> cholesterol [mitochondria]
   Evidence: PMID 12370263, 12770731

3848. MAR01917
   cholesterol [cytosol] <-> cholesterol [lysosome]
   Genes: HDLBP or NPC1

3849. MAR05045
   cholesterol [lysosome] <-> cholesterol [endoplasmic reticulum]

3850. MAR01530
   cholesterol [cytosol] <-> cholesterol [endoplasmic reticulum]

3851. ATP-Binding Cassette (ABC) Tcdb:3.A.1.204.5 (MAR02221)
   ATP [endoplasmic reticulum] + cholesterol [endoplasmic reticulum] + H2O [endoplasmic reticulum] -> ADP [endoplasmic reticulum] + cholesterol [extracellular] + H+ [endoplasmic reticulum] + Pi [endoplasmic reticulum]
   Genes: ABCG5 and ABCG8
   Evidence: PMID 15209530

3852. MAR01916
   cholesterol [cytosol] <-> cholesterol [Golgi apparatus]
   Genes: HDLBP or NPC1

3853. MAR08661
   ATP [cytosol] + cholesterol [Golgi apparatus] + H2O [cytosol] -> ADP [cytosol] + cholesterol [cytosol] + H+ [cytosol] + Pi [cytosol]
   Genes: ABCA1

3854. MAR04321
   fructose [cytosol] <-> fructose [extracellular]
   Genes: SLC2A9 or SLC2A11 or SLC2A8 or SLC2A5 or SLC2A2 or SLC2A7
   Evidence: PMID 12750891

3855. MAR08872
   fructose [extracellular] + Na+ [extracellular] -> fructose [cytosol] + Na+ [cytosol]
   Genes: SLC5A9

3856. MAR04861
   inositol [cytosol] <-> inositol [extracellular]
   Genes: SLC2A13
   Evidence: PMID 10785372, 1313850, 1992775, 3085711, 7822436, 8240303

3857. MAR08911
   inositol [extracellular] + Na+ [extracellular] -> inositol [cytosol] + Na+ [cytosol]
   Genes: SLC5A3

3858. MAR04860
   inositol [cytosol] -> inositol [endoplasmic reticulum]
   Evidence: PMID 10785372, 1313850, 1992775, 3085711, 7822436, 8240303

3859. MAR08912
   inositol [extracellular] + 2 Na+ [extracellular] -> inositol [cytosol] + 2 Na+ [cytosol]
   Genes: SLC5A11 or SLC5A3

3860. MAR09611
   H+ [extracellular] + inositol [extracellular] -> H+ [cytosol] + inositol [cytosol]
   Genes: SLC2A13

3861. MAR04958
   ribose [cytosol] <-> ribose [extracellular]
   Evidence: PMID 15234337

3862. Ribose Transport in via Proton Symporter (MAR01707)
   H+ [extracellular] + ribose [extracellular] -> H+ [cytosol] + ribose [cytosol]
   Evidence: PMID 15234337

3863. MAR04983
   Na+ [extracellular] + thymidine [extracellular] -> Na+ [cytosol] + thymidine [cytosol]
   Genes: SLC28A1
   Evidence: PMID 12856181, 10772724

3864. MAR05034
   thymidine [cytosol] <-> thymidine [extracellular]
   Genes: SLC29A1 or SLC29A2
   Evidence: PMID 12838422, 12006583, 14747464, 16595656, 17187757, 17279066, 7479738

3865. MAR06356
   2 Na+ [extracellular] + thymidine [extracellular] -> 2 Na+ [cytosol] + thymidine [cytosol]
   Genes: SLC28A3
   Evidence: PMID 12856181

3866. MAR05033
   thymidine [cytosol] <-> thymidine [mitochondria]
   Genes: SLC29A1
   Evidence: PMID 12838422, 12006583, 14747464, 16595656, 17187757, 17279066, 7479738

3867. MAR07726
   thymidine [cytosol] <-> thymidine [lysosome]
   Genes: SLC29A3

3868. Thymidine Transport in via Proton Symport Reversible (MAR11417)
   H+ [extracellular] + thymidine [extracellular] <-> H+ [cytosol] + thymidine [cytosol]
   Genes: SLC28A3

3869. MAR04989
   nicotinate [cytosol] <-> nicotinate [extracellular]
   Evidence: PMID 17928533

3870. Transport of Nicotinate (MAR07154)
   H+ [extracellular] + nicotinate [extracellular] -> H+ [cytosol] + nicotinate [cytosol]
   Genes: SLC22A13
   Evidence: PMID 18411268, 15728713

3871. Nicotinate Transport by Smct1 (MAR09896)
   Na+ [extracellular] + nicotinate [extracellular] <-> Na+ [cytosol] + nicotinate [cytosol]
   Genes: SLC5A8

3872. MAR04992
   creatine [cytosol] <-> creatine [extracellular]
   Genes: SLC6A8
   Evidence: PMID 11165387, 12110547, 12145274, 15918910, 3896131, 9386672

3873. MAR08429
   creatine [extracellular] + 2 Na+ [extracellular] -> creatine [cytosol] + 2 Na+ [cytosol]
   Genes: SLC6A8

3874. MAR08428
   creatine [cytosol] -> creatine [mitochondria]

3875. MAR04999
   histamine [cytosol] <-> histamine [extracellular]
   Genes: SLC22A2 or SLC22A3 or SLC22A1
   Evidence: PMID 12883891

3876. S-Adenosyl-L-Methionine:Histamine N-Tele-Methyltransferase, Extracellular (MAR11777)
   histamine + SAM -> H+ + SAH + N-methylhistamine  (extracellular)
   Genes: HNMT
   Evidence: PMID 12358773

3877. MAR05003
   cytidine [cytosol] <-> cytidine [extracellular]
   Genes: SLC29A1 or SLC29A2
   Evidence: PMID 12838422, 12006583, 14747464, 16595656, 17187757, 17279066, 7479738

3878. MAR05038
   cytidine [extracellular] + Na+ [extracellular] -> cytidine [cytosol] + Na+ [cytosol]
   Genes: SLC28A1
   Evidence: PMID 12856181, 10772724

3879. MAR07723
   cytidine [cytosol] <-> cytidine [mitochondria]
   Genes: SLC29A1

3880. MAR08447
   cytidine [cytosol] <-> cytidine [nucleus]

3881. MAR07722
   cytidine [cytosol] <-> cytidine [lysosome]
   Genes: SLC29A3

3882. Cytidine Transport in via Proton Symport, Reversible (MAR11397)
   cytidine [extracellular] + H+ [extracellular] <-> cytidine [cytosol] + H+ [cytosol]
   Genes: SLC28A3

3883. MAR06361
   cytidine [extracellular] + 2 Na+ [extracellular] -> cytidine [cytosol] + 2 Na+ [cytosol]
   Genes: SLC28A3
   Evidence: PMID 12856181

3884. MAR05008
   deoxyuridine [cytosol] <-> deoxyuridine [extracellular]
   Genes: SLC29A1 or SLC29A2
   Evidence: PMID 12838422, 12006583, 14747464, 16595656, 17187757, 17279066, 7479738

3885. MAR06352
   deoxyuridine [extracellular] + Na+ [extracellular] -> deoxyuridine [cytosol] + Na+ [cytosol]
   Genes: SLC28A2 or SLC28A1 or SLC28A3
   Evidence: PMID 12856181, 10772724

3886. MAR08868
   deoxyuridine [cytosol] <-> deoxyuridine [nucleus]

3887. MAR06362
   deoxyuridine [extracellular] + 2 Na+ [extracellular] -> deoxyuridine [cytosol] + 2 Na+ [cytosol]
   Genes: SLC28A3
   Evidence: PMID 12856181

3888. MAR05013
   spermine [cytosol] <-> spermine [extracellular]
   Genes: SLC22A1
   Evidence: PMID 1526979

3889. Spermine Transport via Proton Antiport (MAR11317)
   H+ [cytosol] + spermine [extracellular] <-> H+ [extracellular] + spermine [cytosol]
   Evidence: PMID 21749716

3890. MAR06928
   spermine [cytosol] <-> spermine [peroxisome]

3891. MAR05021
   ascorbate [extracellular] + Na+ [extracellular] -> ascorbate [cytosol] + Na+ [cytosol]
   Genes: SLC23A2 or SLC23A1
   Evidence: PMID 14977409

3892. MAR08618
   ascorbate [cytosol] <-> ascorbate [extracellular]

3893. MAR06275
   ascorbate [extracellular] + 2 Na+ [extracellular] -> ascorbate [cytosol] + 2 Na+ [cytosol]
   Genes: SLC23A2 or SLC23A1
   Evidence: PMID 12845532

3894. Transport of L-Ascorbate by Svct1 Or Svct2 Transporter (MAR06864)
   ascorbate [extracellular] + ATP [cytosol] + H2O [cytosol] + 2 Na+ [extracellular] -> ADP [cytosol] + ascorbate [cytosol] + H+ [cytosol] + 2 Na+ [cytosol] + Pi [cytosol]
   Genes: SLC23A2 or SLC23A1
   Evidence: PMID 18094143, 11396616, 17222174
   Note: https://doi.org/10.1258/000456306775141713 chapter 19, page 395-398

3895. MAR05035
   uridine [cytosol] <-> uridine [extracellular]
   Genes: SLC29A1 or SLC29A2
   Evidence: PMID 12838422, 12006583, 14747464, 16595656, 17187757, 17279066, 7479738

3896. MAR06351
   Na+ [extracellular] + uridine [extracellular] -> Na+ [cytosol] + uridine [cytosol]
   Genes: SLC28A2 or SLC28A1
   Evidence: PMID 12856181, 10772724

3897. MAR07719
   uridine [cytosol] <-> uridine [mitochondria]
   Genes: SLC29A1

3898. MAR08862
   uridine [cytosol] <-> uridine [nucleus]

3899. MAR07718
   uridine [cytosol] <-> uridine [lysosome]
   Genes: SLC29A3

3900. Uridine Transport in via Proton Symport Reversible (MAR11418)
   H+ [extracellular] + uridine [extracellular] <-> H+ [cytosol] + uridine [cytosol]
   Genes: SLC28A3

3901. MAR06358
   2 Na+ [extracellular] + uridine [extracellular] -> 2 Na+ [cytosol] + uridine [cytosol]
   Genes: SLC28A3
   Evidence: PMID 12856181

3902. MAR05039
   deoxyadenosine [extracellular] + Na+ [extracellular] -> deoxyadenosine [cytosol] + Na+ [cytosol]
   Genes: SLC28A1
   Evidence: PMID 12856181, 10772724

3903. MAR06367
   deoxyadenosine [cytosol] <-> deoxyadenosine [extracellular]
   Genes: SLC29A1 or SLC29A2
   Evidence: PMID 12838422, 12006583, 14747464, 16595656, 17187757, 17279066, 7479738

3904. MAR06363
   deoxyadenosine [extracellular] + 2 Na+ [extracellular] -> deoxyadenosine [cytosol] + 2 Na+ [cytosol]
   Genes: SLC28A3
   Evidence: PMID 12856181

3905. MAR05040
   deoxycytidine [extracellular] + Na+ [extracellular] -> deoxycytidine [cytosol] + Na+ [cytosol]
   Genes: SLC28A1
   Evidence: PMID 12856181, 10772724

3906. MAR06368
   deoxycytidine [cytosol] <-> deoxycytidine [extracellular]
   Genes: SLC29A1 or SLC29A2
   Evidence: PMID 12838422, 12006583, 14747464, 16595656, 17187757, 17279066, 7479738

3907. MAR06364
   deoxycytidine [extracellular] + 2 Na+ [extracellular] -> deoxycytidine [cytosol] + 2 Na+ [cytosol]
   Genes: SLC28A3
   Evidence: PMID 12856181

3908. MAR08475
   deoxycytidine [cytosol] <-> deoxycytidine [mitochondria]
   Genes: SLC29A1 or SLC29A2
   Evidence: PMID 12838422, 12006583, 14747464, 16595656, 17187757, 17279066, 7479738

3909. MAR08476
   deoxycytidine [cytosol] <-> deoxycytidine [nucleus]
   Genes: SLC29A1 or SLC29A2
   Evidence: PMID 12838422, 12006583, 14747464, 16595656, 17187757, 17279066, 7479738

3910. MAR05041
   deoxyguanosine [extracellular] + Na+ [extracellular] -> deoxyguanosine [cytosol] + Na+ [cytosol]
   Genes: SLC28A2
   Evidence: PMID 12856181, 10772724

3911. MAR06366
   deoxyguanosine [cytosol] <-> deoxyguanosine [extracellular]
   Genes: SLC29A1 or SLC29A2
   Evidence: PMID 12838422, 12006583, 14747464, 16595656, 17187757, 17279066, 7479738

3912. MAR06359
   deoxyguanosine [extracellular] + 2 Na+ [extracellular] -> deoxyguanosine [cytosol] + 2 Na+ [cytosol]
   Genes: SLC28A3
   Evidence: PMID 12856181

3913. MAR04997
   deoxyguanosine [cytosol] -> deoxyguanosine [mitochondria]
   Genes: SLC29A1 or SLC29A2
   Evidence: PMID 12006583, 16595656, 17187757, 3566277

3914. MAR05987
   Fe2+ [extracellular] + H+ [extracellular] -> Fe2+ [cytosol] + H+ [cytosol]
   Genes: SLC11A1 or SLC11A2 or SLC40A1
   Evidence: PMID 14530970

3915. MAR09197
   Fe2+ [cytosol] -> Fe2+ [extracellular]
   Genes: SLC40A1

3916. MAR05420
   Fe2+ [cytosol] -> Fe2+ [mitochondria]
   Genes: SLC25A37 or SLC25A28

3917. Transport of Iron (Fe2+), Mitochondrial (MAR01046)
   Fe2+ [cytosol] + H+ [inner mitochondria] -> Fe2+ [mitochondria] + H+ [mitochondria]
   Evidence: PMID 10383398, 12755454

3918. MAR05989
   H+ [extracellular] + zinc [extracellular] -> H+ [cytosol] + zinc [cytosol]
   Genes: SLC7A6 or SLC39A14 or SLC11A2 or SLC39A8 or SLC39A5 or SLC39A6 or SLC39A3 or SLC39A1 or SLC39A4 or SLC39A2 or SLC39A10
   Evidence: PMID 14530970

3919. MAR06370
   zinc [cytosol] -> zinc [extracellular]
   Genes: SLC30A1
   Evidence: PMID 12748859

3920. MAR09199
   zinc [cytosol] -> zinc [Golgi apparatus]
   Genes: SLC30A6 or SLC30A7

3921. MAR09200
   zinc [cytosol] <-> zinc [endoplasmic reticulum]
   Genes: SLC39A7

3922. MAR06059
   H+ [extracellular] + thiamin [extracellular] -> H+ [cytosol] + thiamin [cytosol]
   Genes: SLC19A2 or SLC19A3
   Evidence: PMID 14770311

3923. Thiamine Transport in via Proton Symport, Mitochondrial (MAR01791), EC 2.3.1.21
   thiamin [cytosol] + H+ [inner mitochondria] -> H+ [mitochondria] + thiamin [mitochondria]
   Evidence: PMID 12014993

3924. Transport of Thiamine (MAR07592)
   ATP [cytosol] + H2O [cytosol] + thiamin [cytosol] -> ADP [cytosol] + H+ [cytosol] + Pi [cytosol] + thiamin [extracellular]
   Evidence: PMID 10964259, 8254515
   Note: https://doi.org/10.1258/000456306775141713 chapter 11, page 275

3925. Thiamine Transprot (Passive - Red Blood Cell) (MAR11320)
   thiamin [extracellular] <-> thiamin [cytosol]
   Evidence: PMID 21749716

3926. Thiamine Transport in via Proton Antiport (MAR11433)
   H+ [cytosol] + thiamin [extracellular] <-> H+ [extracellular] + thiamin [cytosol]
   Genes: SLC19A2 or SLC19A3

3927. MAR06241
   noradrenaline [cytosol] <-> noradrenaline [extracellular]
   Genes: SLC22A2 or SLC22A3 or SLC29A4 or SLC22A1
   Evidence: PMID 12883891

3928. MAR06242
   2 Na+ [extracellular] + noradrenaline [extracellular] -> 2 Na+ [cytosol] + noradrenaline [cytosol]
   Genes: SLC6A2 or SLC6A3

3929. MAR07637
   2 ATP [cytosol] + 2 H2O [cytosol] + 3 noradrenaline [cytosol] -> 2 ADP [cytosol] + 2 H+ [cytosol] + 3 noradrenaline [extracellular] + 2 Pi [cytosol]
   Genes: SLC18A1 or SLC18A2

3930. MAR09615
   Na+ [extracellular] + noradrenaline [extracellular] -> Na+ [cytosol] + noradrenaline [cytosol]
   Genes: SLC6A2 or SLC6A3

3931. Secretion of Noradrenaline  via Secretory Vesicle (ATP Driven) (MAR01555), EC 2.7.7.18
   ATP [cytosol] + H2O [cytosol] + noradrenaline [cytosol] -> ADP [cytosol] + H+ [cytosol] + noradrenaline [extracellular] + Pi [cytosol]
   Genes: SLC18A1 or SLC18A2
   Evidence: PMID 12827358, 15383652

3932. MAR06243
   serotonin [cytosol] <-> serotonin [extracellular]
   Genes: SLC22A2 or SLC22A3 or SLC29A4 or SLC22A1
   Evidence: PMID 12883891

3933. MAR06244
   2 K+ [cytosol] + 2 Na+ [extracellular] + serotonin [extracellular] -> 2 K+ [extracellular] + 2 Na+ [cytosol] + serotonin [cytosol]
   Genes: SLC6A4

3934. Serotonin Transport by Ent4 (MAR09905)
   H+ [extracellular] + serotonin [extracellular] <-> H+ [cytosol] + serotonin [cytosol]
   Genes: SLC29A4

3935. MAR09612
   Na+ [extracellular] + serotonin [extracellular] -> Na+ [cytosol] + serotonin [cytosol]

3936. MAR06251
   LTD4 [cytosol] <-> LTD4 [extracellular]
   Evidence: PMID 12883891, 12856180, 11023036, 1554704, 18021224, 4553030, 793184, 8725559, 8781017, 12739169

3937. MAR06253
   thromboxane B2 [cytosol] <-> thromboxane B2 [extracellular]
   Genes: SLC22A10
   Evidence: PMID 12883891, 12856180, 11023036, 1554704, 18021224, 4553030, 793184, 8725559, 8781017, 12739169

3938. MAR06254
   leukotriene A4 [cytosol] <-> leukotriene A4 [extracellular]
   Genes: SLC22A10
   Evidence: PMID 12883891, 12856180, 11023036, 1554704, 18021224, 4553030, 793184, 8725559, 8781017, 12739169

3939. MAR06255
   leukotriene B4 [cytosol] <-> leukotriene B4 [extracellular]
   Genes: SLC22A10
   Evidence: PMID 12883891, 12856180, 11023036, 1554704, 18021224, 4553030, 793184, 8725559, 8781017, 12739169

3940. MAR06256
   leukotriene F4 [cytosol] <-> leukotriene F4 [extracellular]
   Genes: SLC22A10
   Evidence: PMID 12883891, 12856180, 11023036, 1554704, 18021224, 4553030, 793184, 8725559, 8781017, 12739169

3941. MAR06257
   reverse triiodthyronine [cytosol] <-> reverse triiodthyronine [extracellular]
   Genes: SLCO4A1 or SLCO1B1 or SLCO1C1
   Evidence: PMID 12883891, 12856180, 11023036, 1554704, 18021224, 4553030, 793184, 8725559, 8781017, 12739169

3942. MAR06259
   prostaglandin A1 [cytosol] <-> prostaglandin A1 [extracellular]
   Genes: SLC22A10
   Evidence: PMID 12883891, 12856180, 11023036, 1554704, 18021224, 4553030, 793184, 8725559, 8781017, 12739169

3943. MAR06261
   prostaglandin B1 [cytosol] <-> prostaglandin B1 [extracellular]
   Genes: SLC22A10
   Evidence: PMID 12883891, 12856180, 11023036, 1554704, 18021224, 4553030, 793184, 8725559, 8781017, 12739169

3944. MAR06262
   prostaglandin B2 [cytosol] <-> prostaglandin B2 [extracellular]
   Genes: SLC22A10
   Evidence: PMID 12883891, 12856180, 11023036, 1554704, 18021224, 4553030, 793184, 8725559, 8781017, 12739169

3945. MAR06263
   prostaglandin C1 [cytosol] <-> prostaglandin C1 [extracellular]
   Genes: SLC22A10
   Evidence: PMID 12883891, 12856180, 11023036, 1554704, 18021224, 4553030, 793184, 8725559, 8781017, 12739169

3946. MAR06264
   prostaglandin C2 [cytosol] <-> prostaglandin C2 [extracellular]
   Genes: SLC22A10
   Evidence: PMID 12883891, 12856180, 11023036, 1554704, 18021224, 4553030, 793184, 8725559, 8781017, 12739169

3947. MAR06265
   prostaglandin D1 [cytosol] <-> prostaglandin D1 [extracellular]
   Genes: SLC22A10
   Evidence: PMID 12883891, 12856180, 11023036, 1554704, 18021224, 4553030, 793184, 8725559, 8781017, 12739169

3948. MAR06354
   deoxyinosine [extracellular] + Na+ [extracellular] -> deoxyinosine [cytosol] + Na+ [cytosol]
   Genes: SLC28A2 or SLC28A3
   Evidence: PMID 12856181, 10772724

3949. MAR06369
   deoxyinosine [cytosol] -> deoxyinosine [extracellular]
   Genes: SLC29A1 or SLC29A2
   Evidence: PMID 12838422, 12006583, 14747464, 16595656, 17187757, 17279066, 7479738

3950. MAR06365
   deoxyinosine [extracellular] + 2 Na+ [extracellular] -> deoxyinosine [cytosol] + 2 Na+ [cytosol]
   Genes: SLC28A3
   Evidence: PMID 12856181

3951. MAR06392
   ATP [cytosol] + H2O [cytosol] + sulfotaurolithocholate [cytosol] -> ADP [cytosol] + H+ [cytosol] + Pi [cytosol] + sulfotaurolithocholate [extracellular]
   Genes: ABCC1
   Evidence: PMID 17404808

3952. MAR09621
   Na+ [extracellular] + sulfotaurolithocholate [extracellular] -> Na+ [cytosol] + sulfotaurolithocholate [cytosol]
   Genes: SLC10A6

3953. MAR06991
   nitrite [cytosol] <-> nitrite [extracellular]

3954. Nitrite Dioxide Transport, Assumed Diffusion (MAR12088)
   H+ [extracellular] + nitrite [extracellular] <-> H+ [cytosol] + nitrite [cytosol]

3955. MAR07633
   2 ATP [cytosol] + 2 H2O [cytosol] + 3 histamine [cytosol] -> 2 ADP [cytosol] + 2 H+ [cytosol] + 3 histamine [extracellular] + 2 Pi [cytosol]
   Genes: SLC18A1 or SLC18A2

3956. MAR07639
   D-aspartate [extracellular] + H+ [extracellular] + K+ [cytosol] + 3 Na+ [extracellular] -> D-aspartate [cytosol] + H+ [cytosol] + K+ [extracellular] + 3 Na+ [cytosol]
   Genes: SLC1A3 or SLC1A6 or SLC1A1 or SLC1A2 or SLC1A7

3957. MAR07640
   D-aspartate [cytosol] <-> D-aspartate [peroxisome]

3958. D-Aspartate Transport, Extracellular (MAR07809)
   D-aspartate [cytosol] <-> D-aspartate [extracellular]
   Note: D-aspartate may exit by diffusion or require specific transporters.

3959. MAR07666
   biotin [extracellular] + H+ [extracellular] -> biotin [cytosol] + H+ [cytosol]
   Genes: SLC16A1

3960. MAR07665
   biotin [cytosol] <-> biotin [nucleus]

3961. Biotin Reversible Transport via Proton Symport, Mitochondria (MAR00093), EC 3.5.1.12
   biotin [cytosol] + H+ [cytosol] <-> H+ [mitochondria] + biotin [mitochondria]
   Genes: SLC16A1
   Evidence: PMID 12949353, 15121743, 16011464

3962. Release of Biotin Across the Basolatral Membrane (MAR06870)
   biotin [cytosol] -> biotin [extracellular]
   Evidence: PMID 1953660, 21749321
   Note: https://doi.org/10.1258/000456306775141713 chapter 16, page 339-340

3963. MAR07667
   ATP [cytosol] + biotin [extracellular] + H2O [cytosol] + 2 Na+ [extracellular] -> ADP [cytosol] + biotin [cytosol] + H+ [cytosol] + 2 Na+ [cytosol] + Pi [cytosol]
   Genes: SLC5A6

3964. MAR09609
   biotin [extracellular] + 2 Na+ [extracellular] -> biotin [cytosol] + 2 Na+ [cytosol]
   Genes: SLC5A6

3965. Biotin Transport via Sodium Symport (MAR00094)
   ATP [cytosol] + biotin [extracellular] + H2O [cytosol] + Na+ [extracellular] -> ADP [cytosol] + biotin [cytosol] + H+ [cytosol] + Na+ [cytosol] + Pi [cytosol]
   Genes: SLC5A6
   Evidence: PMID 10329687, 10334869, 12646417, 15561972, 9516450

3966. Biotin Uptake (Antiport) (MAR00095)
   biotin [extracellular] + H+ [cytosol] -> biotin [cytosol] + H+ [extracellular]
   Genes: SLC19A3
   Evidence: PMID 14770311, 15623830

3967. MAR08015
   vitamin D3 [cytosol] -> vitamin D3 [extracellular]

3968. MAR08364
   acetone [extracellular] + H+ [extracellular] -> acetone [cytosol] + H+ [cytosol]
   Genes: SLC16A7 or SLC16A3 or SLC16A1

3969. MAR08365
   acetone [cytosol] + H+ [inner mitochondria] -> acetone [mitochondria] + H+ [mitochondria]
   Genes: SLC16A1

3970. Free Diffusion (MAR02222)
   acetone [mitochondria] -> acetone [extracellular]
   Evidence: PMID 4358819

3971. MAR08922
   2 ATP [cytosol] + 2 H2O [cytosol] + 3 L-metanephrine [cytosol] -> 2 ADP [cytosol] + 2 H+ [cytosol] + 3 L-metanephrine [extracellular] + 2 Pi [cytosol]

3972. Transport of Metanephrine (MAR10480)
   L-metanephrine [extracellular] <-> L-metanephrine [cytosol]
   Evidence: PMID 24870542

3973. Metanephrine Secretion via Secretory Vesicle (ATP Driven) (MAR01518), EC 1.1.1.37
   ATP [cytosol] + H2O [cytosol] + L-metanephrine [cytosol] -> ADP [cytosol] + H+ [cytosol] + L-metanephrine [extracellular] + Pi [cytosol]

3974. MAR08923
   ATP [cytosol] + H2O [cytosol] + phylloquinone [extracellular] -> ADP [cytosol] + H+ [cytosol] + phylloquinone [cytosol] + Pi [cytosol]

3975. Transport of Vitamin K into Lymph (MAR07659)
   phylloquinone [cytosol] -> phylloquinone [extracellular]
   Evidence: PMID 18841274

3976. MAR08929
   D-proline [extracellular] + H+ [extracellular] -> D-proline [cytosol] + H+ [cytosol]
   Genes: SLC36A1

3977. MAR08928
   D-proline [cytosol] + H+ [cytosol] <-> D-proline [lysosome] + H+ [lysosome]
   Genes: SLC36A1

3978. D-Proline Transport, Extracellular (MAR08988)
   D-proline [cytosol] <-> D-proline [extracellular]
   Note: added during gap-filling. Diffusion into the blood is assumed.

3979. MAR09178
   etiocholanolone [cytosol] <-> etiocholanolone [extracellular]

3980. MAR09180
   D-ornithine [cytosol] <-> D-ornithine [extracellular]

3981. Transport of Ornithine, Extracellular Space (MAR11844)
   D-ornithine [cytosol] + H+ [extracellular] <-> D-ornithine [extracellular] + H+ [cytosol]
   Evidence: PMID 12807890

3982. MAR09195
   creatinine [cytosol] <-> creatinine [extracellular]
   Genes: SLC22A2

3983. MAR09619
   creatinine [extracellular] + H+ [extracellular] -> creatinine [cytosol] + H+ [cytosol]
   Genes: SLC47A1 or SLC47A2

3984. MAR02116
   vitamin D3 [cytosol] + H+ [inner mitochondria] -> H+ [mitochondria] + vitamin D3 [mitochondria]
   Genes: FOSL1

3985. Vitamin D3 Transport from Mitochondria (MAR01822)
   vitamin D3 [mitochondria] <-> vitamin D3 [cytosol]

3986. MAR02127
   calcitriol [cytosol] <-> calcitriol [mitochondria]

3987. calcitriol,adrenodoxin:oxygen oxidoreductase (24-hydroxylating) (MAR02141), EC 1.14.13.126
   calcitriol + H+ + NADPH + O2 -> calcitetrol + H2O + NADP+  (mitochondria)
   Genes: CYP24A1

3988. MAR04743
   5-aminolevulinate [cytosol] <-> 5-aminolevulinate [mitochondria]

3989. MAR01104
   leukotriene B4 [cytosol] <-> leukotriene B4 [peroxisome]

3990. MAR01286
   leukotriene E4 [cytosol] -> leukotriene E4 [peroxisome]

3991. MAR09179
   D-ornithine [cytosol] <-> D-ornithine [peroxisome]

3992. Transport of Ornithine, Peroxisomal (MAR11843)
   D-ornithine [peroxisome] + H+ [cytosol] <-> D-ornithine [cytosol] + H+ [peroxisome]
   Evidence: PMID 12807890

3993. MAR01089
   leukotriene E4 [cytosol] <-> leukotriene E4 [nucleus]

3994. MAR01094
   leukotriene A4 [cytosol] <-> leukotriene A4 [nucleus]

3995. MAR05424
   N-acetylneuraminate [cytosol] <-> N-acetylneuraminate [nucleus]

3996. MAR07196
   H+ [cytosol] + N-acetylneuraminate [cytosol] <-> H+ [lysosome] + N-acetylneuraminate [lysosome]
   Genes: SLC17A5

3997. Transport of Thromboxane B2 (MAR01316)
   thromboxane B2 [cytosol] <-> thromboxane B2 [endoplasmic reticulum]

3998. MAR01672
   7alpha-hydroxycholest-4-en-3-one [cytosol] <-> 7alpha-hydroxycholest-4-en-3-one [endoplasmic reticulum]
   Evidence: PMID 12543708

3999. Active Transport (MAR02297)
   7alpha-hydroxycholest-4-en-3-one [endoplasmic reticulum] + ATP [endoplasmic reticulum] + H2O [endoplasmic reticulum] -> 7alpha-hydroxycholest-4-en-3-one [cytosol] + ADP [endoplasmic reticulum] + H+ [endoplasmic reticulum] + Pi [endoplasmic reticulum]
   Evidence: PMID 12543708

4000. Transport of 7Alpha-Hydroxycholest-4-En-3-One, Active Transport (MAR11383)
   7alpha-hydroxycholest-4-en-3-one [cytosol] + ATP [cytosol] + H2O [cytosol] -> ADP [cytosol] + H+ [cytosol] + Pi [cytosol] + 7alpha-hydroxycholest-4-en-3-one [extracellular]
   Genes: ABCB11 or ABCC3 or ABCC11
   Evidence: PMID 19498215

4001. Transport of 7Alpha-Hydroxycholest-4-En-3-One, Sodium Symport (MAR11384)
   7alpha-hydroxycholest-4-en-3-one [cytosol] + Na+ [cytosol] <-> Na+ [extracellular] + 7alpha-hydroxycholest-4-en-3-one [extracellular]
   Genes: SLC10A1
   Evidence: PMID 19498215

4002. MAR08553
   LTD4 [cytosol] <-> LTD4 [endoplasmic reticulum]

4003. MAR08914
   leukotriene A4 [cytosol] <-> leukotriene A4 [endoplasmic reticulum]

4004. MAR08915
   leukotriene B4 [cytosol] <-> leukotriene B4 [endoplasmic reticulum]

4005. MAR09177
   etiocholanolone [cytosol] <-> etiocholanolone [endoplasmic reticulum]

4006. Transport of 3Alpha-Hydroxy-5Beta-Androstan-17-One, Endoplasmatic Reticulum (MAR11853)
   ATP [cytosol] + etiocholanolone [endoplasmic reticulum] + H2O [cytosol] -> ADP [cytosol] + etiocholanolone [cytosol] + H+ [cytosol] + Pi [cytosol]
   Evidence: PMID 15290871

4007. Transport of 3Alpha-Hydroxy-5Beta-Androstan-17-One, Extracellular (MAR11759)
   ATP [cytosol] + etiocholanolone [cytosol] + H2O [cytosol] -> ADP [cytosol] + etiocholanolone [extracellular] + H+ [cytosol] + Pi [cytosol]
   Genes: ABCB1
   Evidence: PMID 15290871

4008. Histamine Secretion via Secretory Vesicle (ATP Driven) (MAR01442), EC 2.7.1.1
   ATP [cytosol] + H2O [cytosol] + histamine [cytosol] -> ADP [cytosol] + H+ [cytosol] + histamine [extracellular] + Pi [cytosol]
   Genes: SLC18A1 or SLC18A2
   Evidence: PMID 12827358, 15383652

4009. Transport of Pristanoyl Coenzyme A, Peroxisomal (MAR01647)
   Pristanoyl Coenzyme A [peroxisome] <-> Pristanoyl Coenzyme A [cytosol]

4010. Transport of Pristanoylcoa from Cytosol to Peroxisomes. (MAR06775)
   ATP [cytosol] + H2O [cytosol] + Pristanoyl Coenzyme A [cytosol] -> ADP [cytosol] + H+ [cytosol] + Pi [cytosol] + Pristanoyl Coenzyme A [peroxisome]
   Genes: ABCD3
   Evidence: PMID 11356164

4011. Phosphatidylserine Scramblase (MAR01657)
   PS-LD pool [cytosol] <-> PS-LD pool [Golgi apparatus]
   Evidence: PMID 10856717

4012. Phosphatidylserine Flippase (MAR01661)
   ATP [cytosol] + H2O [cytosol] + PS-LD pool [extracellular] -> ADP [cytosol] + H+ [cytosol] + Pi [cytosol] + PS-LD pool [cytosol]
   Genes: ATP8A1 or ATP10A
   Evidence: PMID 10198212, 10856717, 11353404

4013. Phosphatidylserine Flippase (MAR01664)
   ATP [cytosol] + H2O [cytosol] + PS-LD pool [cytosol] -> ADP [cytosol] + H+ [cytosol] + Pi [cytosol] + PS-LD pool [mitochondria]
   Genes: ATP8A1 or ATP10A
   Evidence: PMID 10198212, 10856717, 11353404

4014. Transport of Phosphatidylserine (MAR01669), EC 2.7.8.8
   PS-LD pool [extracellular] <-> PS-LD pool [cytosol]

4015. Phosphatidylserine Transport by ABCa1 (MAR09901)
   ATP [cytosol] + H2O [cytosol] + PS-LD pool [cytosol] -> ADP [cytosol] + H+ [cytosol] + Pi [cytosol] + PS-LD pool [extracellular]
   Genes: ABCA1

4016. Release of B12 by SIMPle Diffusion (MAR06873)
   cobamide-coenzyme [cytosol] -> cobamide-coenzyme [extracellular]
   Note: https://books.google.se/books/about/Advanced_Nutrition_and_Human_Metabolism.html?id=6CBrPX8oIX8C Sareen S. Gropper, Jack L. Smith, James L. Groff (2009) Advanced nutrition and human metabolism, Wadsworth cengage learning, 5th edition, page 359-360.

4017. Transport of Adenosylcobalamin into the Intestine (MAR06884)
   cobamide-coenzyme [extracellular] -> cobamide-coenzyme [cytosol]
   Genes: CUBN and CBLIF and AMN
   Evidence: PMID 19832808
   Note: Janos Zempleni, Robert B. Rucker, Donald B. McCormick, John W. Suttie (2007) Handbook of vitamins, CRC press, chapter 13, page 418-422

4018. Transport of Glycylproline by the Apical Pept1 Amino Acid Transporters (MAR06913)
   H+ [extracellular] + Glycylproline [extracellular] -> H+ [cytosol] + Glycylproline [cytosol]
   Genes: SLC15A1
   Evidence: PMID 7858848, 14965252, 14977407, 10330047

4019. Transport of Glycylproline (MAR10486)
   Glycylproline [cytosol] <-> Glycylproline [extracellular]
   Evidence: PMID 24870542

4020. Transport of Leucylleucine by the Apical Pept1 Amino Acid Transporters (MAR07150)
   H+ [extracellular] + Leucylleucine [extracellular] -> H+ [cytosol] + Leucylleucine [cytosol]
   Genes: SLC15A1
   Evidence: PMID 7858848, 14965252, 14977407, 10330047

4021. Transport of Leucylleucine, Reversible (MAR10485)
   Leucylleucine [cytosol] <-> Leucylleucine [extracellular]
   Evidence: PMID 24870542

4022. Transport of Prolylglycine by the Apical Pept1 Amino Acid Transporters (MAR07192)
   H+ [extracellular] + L-Prolinylglycine [extracellular] -> H+ [cytosol] + L-Prolinylglycine [cytosol]
   Genes: SLC15A1
   Evidence: PMID 7858848, 14965252, 14977407, 10330047

4023. Transport of Prolylglycine (MAR10487)
   L-Prolinylglycine [cytosol] <-> L-Prolinylglycine [extracellular]
   Evidence: PMID 24870542

4024. Tanslocation of 1-Alpha, 25-Dihydroxyvitamin D3 to Nucleus (MAR07750)
   calcitriol [cytosol] -> calcitriol [nucleus]
   Evidence: PMID 16374421

4025. Vitamin Transport by ABCa4 (MAR09903)
   ATP [cytosol] + H2O [cytosol] + retinal [extracellular] -> ADP [cytosol] + H+ [cytosol] + Pi [cytosol] + retinal [cytosol]
   Genes: ABCA4

4026. Transport of Retinal (MAR10483)
   retinal [cytosol] <-> retinal [extracellular]
   Evidence: PMID 24870542

4027. Transport of 6Z,9Z-Octadecadienoylcarnitine (MAR09914)
   (6Z,9Z)-octadecadienoylcarnitine [cytosol] + Na+ [cytosol] -> Na+ [extracellular] + (6Z,9Z)-octadecadienoylcarnitine [extracellular]
   Genes: SLC22A5

4028. Transport of 6Z,9Z-Octadecadienoylcarnitine (MAR11272)
   (6Z,9Z)-octadecadienoylcarnitine [extracellular] <-> (6Z,9Z)-octadecadienoylcarnitine [cytosol]

4029. Transport of L-Oleoylcarnitine (MAR09915)
   Na+ [cytosol] + octadecenoylcarnitine(5) [cytosol] -> Na+ [extracellular] + octadecenoylcarnitine(5) [extracellular]
   Genes: SLC22A5

4030. Transport of L-Oleoylcarnitine (MAR11274)
   octadecenoylcarnitine(5) [extracellular] <-> octadecenoylcarnitine(5) [cytosol]

4031. Transport of O-Octadecanoyl-R-Carnitine (MAR09916)
   Na+ [cytosol] + stearoylcarnitine [cytosol] -> Na+ [extracellular] + stearoylcarnitine [extracellular]
   Genes: SLC22A5

4032. Transport of O-Octadecanoyl-R-Carnitine (MAR11277)
   stearoylcarnitine [extracellular] <-> stearoylcarnitine [cytosol]

4033. Transport of Palmitoleoyl-Carnitine (MAR09918)
   Na+ [cytosol] + palmitoleoyl-carnitine [cytosol] -> Na+ [extracellular] + palmitoleoyl-carnitine [extracellular]
   Genes: SLC22A5

4034. Transport of Palmitoleoyl-Carnitine (MAR11270)
   palmitoleoyl-carnitine [extracellular] <-> palmitoleoyl-carnitine [cytosol]

4035. Transport of Tetradecanoyl Carnitine, Sodium Symport (MAR09961), EC 3.1.1.4
   Na+ [cytosol] + tetradecenoylcarnitine(5) [cytosol] <-> Na+ [extracellular] + tetradecenoylcarnitine(5) [extracellular]

4036. Transport of Tetradecanoyl Carnitine (MAR11280)
   tetradecenoylcarnitine(5) [extracellular] <-> tetradecenoylcarnitine(5) [cytosol]
   Evidence: PMID 19720082

4037. Transport of 12-Hydroperoxyeicosa-5, 8, 10, 14-Tetraenoate, by FATP (MAR09962), EC 3.1.1.4
   12(S)-HPETE [cytosol] + ATP [cytosol] + H2O [cytosol] -> 12(S)-HPETE [extracellular] + ADP [cytosol] + H+ [cytosol] + Pi [cytosol]
   Evidence: PMID 9831619, 5555776, 23104810

4038. Transport of 12-Hydroperoxyeicosa-5, 8, 10, 14-Tetraenoate, by Diffusion (MAR11569)
   12(S)-HPETE [extracellular] -> 12(S)-HPETE [cytosol]
   Evidence: PMID 17494091, 17164132, 8593700

4039. Transport of 15(S)-HPETE, Active Transport (MAR09963), EC 3.1.1.4
   15(S)-HPETE [cytosol] + ATP [cytosol] + H2O [cytosol] -> ADP [cytosol] + H+ [cytosol] + Pi [cytosol] + 15(S)-HPETE [extracellular]
   Evidence: PMID 23104810

4040. Transport of 15(S)-HPETE, Diffusion (MAR11570)
   15(S)-HPETE [extracellular] -> 15(S)-HPETE [cytosol]
   Evidence: PMID 17494091, 17164132, 8593700

4041. Transport of 5-Amino-4-Oxopentanoate, Proton Symport (MAR09985), EC 3.1.1.4
   5-aminolevulinate [cytosol] + 2 H+ [cytosol] <-> 2 H+ [extracellular] + 5-aminolevulinate [extracellular]
   Genes: SLC15A1
   Evidence: PMID 19789362

4042. 5-Aminolevulinate Transport in via Proton Symport (MAR11307)
   H+ [extracellular] + 5-aminolevulinate [extracellular] -> 5-aminolevulinate [cytosol] + H+ [cytosol]
   Genes: SLC15A1 or SLC36A1
   Evidence: PMID 19789362